Microbial metabolism in diverse environments - Actinoplanes oblitus (part 2 of 3)
KEGG pathway aou01120
Organism: Actinoplanes oblitus (Prokaryotes > Bacteria > Actinomycetota > Actinoplanes)
Projected from a reference pathway through KEGG orthologs, so not all of it need apply to this organism.
Only part of this genome's gene assignments is listed here.

Further reactions
* (S)-4-Amino-5-oxopentanoate <=> 5-Aminolevulinate. 5-Aminolevulinate <=> (S)-4-Amino-5-oxopentanoate (R02272, EC 5.4.3.8). Catalysed by glutamate-1-semialdehyde 2,1-aminomutase: hemL (ACTOB_000190), ACTOB_002169, ACTOB_002317.
* 5-Aminolevulinate <=> Porphobilinogen. 2 5-Aminolevulinate <=> Porphobilinogen + 2 H2O (R00036, EC 4.2.1.24). Catalysed by porphobilinogen synthase: hemB (ACTOB_008196).
* Porphobilinogen <=> Hydroxymethylbilane. 4 Porphobilinogen + H2O <=> Hydroxymethylbilane + 4 Ammonia (R00084, EC 2.5.1.61). Catalysed by hydroxymethylbilane synthase: hemC (ACTOB_008198).
* Hydroxymethylbilane <=> Uroporphyrinogen III. Hydroxymethylbilane <=> Uroporphyrinogen III + H2O (R03165, EC 4.2.1.75). Catalysed by uroporphyrinogen-III synthase: ACTOB_000669, ACTOB_002554; uroporphyrinogen III methyltransferase / synthase: ACTOB_008197.
* Uroporphyrinogen III <=> Precorrin 2. 2 S-Adenosyl-L-methionine + Uroporphyrinogen III <=> 2 S-Adenosyl-L-homocysteine + Precorrin 2 (R03194, EC 2.1.1.107). Catalysed by uroporphyrin-III C-methyltransferase / precorrin-2 dehydrogenase / sirohydrochlorin ferrochelatase: cobA (ACTOB_001139); uroporphyrinogen III methyltransferase / synthase: ACTOB_008197.
* Precorrin 2 <=> Sirohydrochlorin. Precorrin 2 + NAD+ <=> Sirohydrochlorin + NADH + H+ (R03947, EC 1.3.1.76). Catalysed by uroporphyrin-III C-methyltransferase / precorrin-2 dehydrogenase / sirohydrochlorin ferrochelatase: cobA.
* Isocitrate <=> Glyoxylate. Isocitrate <=> Succinate + Glyoxylate (R00479, EC 4.1.3.1). Catalysed by isocitrate/methylisocitrate lyase: aceA (ACTOB_005685).
* 3-Phospho-D-glycerate <=> 3-Phosphonooxypyruvate. 3-Phospho-D-glycerate + NAD+ <=> 3-Phosphonooxypyruvate + NADH + H+ (R01513, EC 1.1.1.95). Catalysed by D-3-phosphoglycerate dehydrogenase / 2-oxoglutarate reductase: serA (ACTOB_001103), serA (ACTOB_007649).
* D-Fructose 6-phosphate <=> D-Erythrose 4-phosphate. D-Fructose 6-phosphate + Orthophosphate <=> Acetyl phosphate + D-Erythrose 4-phosphate + H2O (R00761, EC 4.1.2.22). Catalysed by xylulose-5-phosphate/fructose-6-phosphate phosphoketolase: ACTOB_000825, ACTOB_002439.
* D-Fructose 6-phosphate <=> D-Fructose 1,6-bisphosphate. Diphosphate + D-Fructose 6-phosphate <=> Orthophosphate + D-Fructose 1,6-bisphosphate (R00764, EC 2.7.1.90). Catalysed by ATP-dependent phosphofructokinase / diphosphate-dependent phosphofructokinase: ACTOB_001653.
* D-Ribose 5-phosphate <=> 5-Phospho-alpha-D-ribose 1-diphosphate. ATP + D-Ribose 5-phosphate <=> AMP + 5-Phospho-alpha-D-ribose 1-diphosphate (R01049, EC 2.7.6.1). Catalysed by ribose-phosphate pyrophosphokinase: ACTOB_007025, ACTOB_008125.
* Hydrogen sulfide + O-Acetyl-L-serine <=> Acetate + L-Cysteine. O-Acetyl-L-serine + Hydrogen sulfide <=> L-Cysteine + Acetate (R00897, EC 2.5.1.47). Catalysed by cysteine synthase: ACTOB_000202.
* L-Serine <=> 5,10-Methylenetetrahydromethanopterin. L-Serine + 5,6,7,8-Tetrahydromethanopterin <=> 5,10-Methylenetetrahydromethanopterin + Glycine + H2O (R09099, EC 2.1.2.1). Catalysed by glycine hydroxymethyltransferase: ACTOB_000419, glyA.
* 2-Phospho-D-glycerate <=> 3-Phospho-D-glycerate (R01518, EC 5.4.2.11). Catalysed by 2,3-bisphosphoglycerate-dependent phosphoglycerate mutase: ACTOB_004895, ACTOB_008217.
* alpha-D-Glucose 6-phosphate <=> beta-D-Fructose 6-phosphate (R02740, EC 5.3.1.9). Catalysed by glucose-6-phosphate isomerase: pgi; glucose/mannose-6-phosphate isomerase: ACTOB_000889.
* Homogentisate <=> 4-Maleylacetoacetate. Homogentisate + Oxygen <=> 4-Maleylacetoacetate (R02519, EC 1.13.11.5). Catalysed by homogentisate 1,2-dioxygenase: ACTOB_002075.
* Maleylpyruvate <=> 3-Fumarylpyruvate (R03868, EC 5.2.1.4). Catalysed by maleylpyruvate isomerase: ACTOB_001805, ACTOB_006542.
* 4-Hydroxybenzoate <=> Phenol. 4-Hydroxybenzoate <=> Phenol + CO2 (R01238, EC 4.1.1.61). Catalysed by flavin prenyltransferase: ACTOB_000199.
* 3,4-Dihydroxybenzoate <=> 3-Carboxy-cis,cis-muconate. 3,4-Dihydroxybenzoate + Oxygen <=> 3-Carboxy-cis,cis-muconate (R01631, EC 1.13.11.3). Catalysed by protocatechuate 3,4-dioxygenase, alpha subunit: pcaG (ACTOB_002356); protocatechuate 3,4-dioxygenase, beta subunit: pcaH (ACTOB_002355).
* Formate <=> CO2. Formate + NAD+ <=> H+ + CO2 + NADH (R00519, EC 1.17.1.9). Catalysed by formate dehydrogenase major subunit: fdh (ACTOB_006367); formate dehydrogenase iron-sulfur subunit: ACTOB_006366.
* 4-Hydroxybenzoate <=> 3,4-Dihydroxybenzoate. 4-Hydroxybenzoate + Oxygen + NADPH + H+ <=> 3,4-Dihydroxybenzoate + NADP+ + H2O (R01298, EC 1.14.13.2). Catalysed by p-hydroxybenzoate 3-monooxygenase: ACTOB_002353.
* Formaldehyde <=> Formate. Formaldehyde + NAD+ + H2O <=> Formate + NADH + H+ (R00604, EC 1.2.1.46). Catalysed by glutathione-independent formaldehyde dehydrogenase: fdhA (ACTOB_006235).
* S-(Hydroxymethyl)glutathione <=> S-Formylglutathione. S-(Hydroxymethyl)glutathione + NAD+ <=> S-Formylglutathione + NADH + H+ (R06983, EC 1.1.1.284). Catalysed by S-(hydroxymethyl)glutathione dehydrogenase / alcohol dehydrogenase: ACTOB_004204, ACTOB_008007.
* S-Formylglutathione <=> Formate. S-Formylglutathione + H2O <=> Formate + Glutathione (R00527, EC 3.1.2.12). Catalysed by S-formylglutathione hydrolase: ACTOB_005597.
* 3-Hydroxybenzaldehyde <=> 3-Hydroxybenzoate. 3-Hydroxybenzaldehyde + NAD+ + H2O <=> 3-Hydroxybenzoate + NADH + H+ (R07667, EC 1.2.1.28). Catalysed by benzaldehyde dehydrogenase (NAD): ACTOB_006048.
* 4-Hydroxybenzaldehyde <=> 4-Hydroxybenzoate. 4-Hydroxybenzaldehyde + NAD+ + H2O <=> 4-Hydroxybenzoate + NADH + H+ (R01293, EC 1.2.1.28). Catalysed by benzaldehyde dehydrogenase (NAD): ACTOB_006048.
* D-Gluconic acid <=> 6-Phospho-D-gluconate. ATP + D-Gluconic acid <=> ADP + 6-Phospho-D-gluconate (R01737, EC 2.7.1.12). Catalysed by gluconokinase: ACTOB_001902; gluconokinase: ACTOB_003911.
* 2-Dehydro-3-deoxy-D-gluconate <=> (4S)-4,6-Dihydroxy-2,5-dioxohexanoate. 2-Dehydro-3-deoxy-D-gluconate + NAD+ <=> (4S)-4,6-Dihydroxy-2,5-dioxohexanoate + NADH + H+ (R01542, EC 1.1.1.127). Catalysed by 2-dehydro-3-deoxy-D-gluconate 5-dehydrogenase: kduD (ACTOB_002135).
* L-Aspartate 4-semialdehyde <=> (2S,4S)-4-Hydroxy-2,3,4,5-tetrahydrodipicolinate. L-Aspartate 4-semialdehyde + Pyruvate <=> (2S,4S)-4-Hydroxy-2,3,4,5-tetrahydrodipicolinate + H2O (R10147, EC 4.3.3.7). Catalysed by 4-hydroxy-tetrahydrodipicolinate synthase: ACTOB_004592, dapA (ACTOB_007480).
* L-2,4-Diaminobutanoate <=> 1,3-Diaminopropane. L-2,4-Diaminobutanoate <=> 1,3-Diaminopropane + CO2 (R07650, EC 4.1.1.86). Catalysed by L-2,4-diaminobutyrate decarboxylase: ACTOB_005074.
* 3-Hydroxypimeloyl-CoA <=> 3-Oxopimeloyl-CoA. 3-Hydroxypimeloyl-CoA + NAD+ <=> 3-Oxopimeloyl-CoA + NADH + H+ (R05305, EC 1.1.1.35). Catalysed by 3-hydroxyacyl-CoA dehydrogenase / enoyl-CoA hydratase / 3-hydroxybutyryl-CoA epimerase: ACTOB_002505.
* 3-Oxopimeloyl-CoA <=> Glutaryl-CoA. 3-Oxopimeloyl-CoA + CoA <=> Glutaryl-CoA + Acetyl-CoA (R05586, EC 2.3.1.16). Catalysed by acetyl-CoA acyltransferase: ACTOB_004136, ACTOB_004182, ACTOB_004583, ACTOB_007377.
* Xanthine <=> Urate. Xanthine + NAD+ + H2O <=> Urate + NADH + H+ (R02103, EC 1.17.1.4). Catalysed by xanthine dehydrogenase YagR molybdenum-binding subunit: ACTOB_002959; xanthine dehydrogenase YagS FAD-binding subunit: ACTOB_002960; xanthine dehydrogenase YagT iron-sulfur-binding subunit: ACTOB_002961.
* Urate <=> 5-Hydroxyisourate. Urate + Oxygen + H2O <=> 5-Hydroxyisourate + Hydrogen peroxide (R02106, EC 1.7.3.3). Catalysed by urate oxidase: pucL (ACTOB_006889).
* 5-Hydroxyisourate <=> 5-Hydroxy-2-oxo-4-ureido-2,5-dihydro-1H-imidazole-5-carboxylate. 5-Hydroxyisourate + H2O <=> 5-Hydroxy-2-oxo-4-ureido-2,5-dihydro-1H-imidazole-5-carboxylate (R06601, EC 3.5.2.17). Catalysed by 5-hydroxyisourate hydrolase: ACTOB_006451, uraH (ACTOB_006890).
* 5-Hydroxy-2-oxo-4-ureido-2,5-dihydro-1H-imidazole-5-carboxylate <=> (S)-Allantoin. 5-Hydroxy-2-oxo-4-ureido-2,5-dihydro-1H-imidazole-5-carboxylate <=> (S)-Allantoin + CO2 (R06604, EC 4.1.1.97). Catalysed by 2-oxo-4-hydroxy-4-carboxy-5-ureidoimidazoline decarboxylase: uraD (ACTOB_006891).
* (S)-Allantoin <=> Allantoate. (S)-Allantoin + H2O <=> Allantoate (R02425, EC 3.5.2.5). Catalysed by allantoinase: allB (ACTOB_006883).
* Allantoate <=> (S)-Ureidoglycolate + Urea. Allantoate + H2O <=> (S)-Ureidoglycolate + Urea (R02422, EC 3.5.3.4). Catalysed by allantoicase: alc (ACTOB_006882).
* Urea <=> HCO3- + Ammonia. Urea + 2 H2O <=> HCO3- + 2 Ammonia (R13420, EC 3.5.1.5). Catalysed by urease subunit alpha: ACTOB_006780; urease subunit beta: ACTOB_006779; urease subunit gamma: ACTOB_006778.
* Ammonia <=> L-Glutamine. ATP + L-Glutamate + Ammonia <=> ADP + Orthophosphate + L-Glutamine (R00253, EC 6.3.1.2). Catalysed by glutamine synthetase: glnA (ACTOB_001530), glnA (ACTOB_001547), glnII (ACTOB_002403), ACTOB_007515.
* 1,3,7-Trimethyluric acid <=> 3,6,8-Trimethylallantoin. 1,3,7-Trimethyluric acid + Oxygen + 2 H2O <=> 3,6,8-Trimethylallantoin + CO2 + Hydrogen peroxide (R07981, EC 1.7.3.3). Catalysed by urate oxidase: pucL.
* Acrylic acid <=> Acrylamide. Acrylic acid + Ammonia <=> Acrylamide + H2O (R05551, EC 3.5.1.4). Catalysed by amidase: ACTOB_000803, ACTOB_004740, ACTOB_006110.
* 3'-Phosphoadenylyl sulfate <=> Adenylyl sulfate. 3'-Phosphoadenylyl sulfate + H2O <=> Adenylyl sulfate + Orthophosphate (R00508, EC 3.1.3.7). Catalysed by 3'(2'), 5'-bisphosphate nucleotidase: ACTOB_008121; bifunctional oligoribonuclease and PAP phosphatase NrnA: ACTOB_007496.
* O-Succinyl-L-homoserine + Hydrogen sulfide <=> L-Homocysteine + Succinate (R01288, EC 2.5.1.48). Catalysed by cystathionine gamma-synthase: ACTOB_000802.
* 3-Oxoadipate <=> 3-Oxoadipyl-CoA. Succinyl-CoA + 3-Oxoadipate <=> Succinate + 3-Oxoadipyl-CoA (R02990, EC 2.8.3.6). Catalysed by 3-oxoadipate CoA-transferase, alpha subunit: ACTOB_003275; 3-oxoadipate CoA-transferase, beta subunit: ACTOB_003274.
* Methanethiol <=> Hydrogen sulfide. Methanethiol + Oxygen + H2O <=> Hydrogen sulfide + Formaldehyde + Hydrogen peroxide (R01851, EC 1.8.3.4). Catalysed by methanethiol oxidase: ACTOB_006920.
* Thiosulfate <=> Sulfite. Thiosulfate + Cyanide ion <=> Sulfite + Thiocyanate (R01931, EC 2.8.1.1). Catalysed by thiosulfate/3-mercaptopyruvate sulfurtransferase: ACTOB_000022, ACTOB_000593, ACTOB_008311.
* Parapyruvate <=> Pyruvate. Parapyruvate <=> 2 Pyruvate (R00008, EC 4.1.3.17). Catalysed by 4-hydroxy-4-methyl-2-oxoglutarate aldolase: ACTOB_006046, ACTOB_006184.
* D-Glucose 1-phosphate <=> UDP-glucose. UTP + D-Glucose 1-phosphate <=> Diphosphate + UDP-glucose (R00289, EC 2.7.7.9). Catalysed by UTP--glucose-1-phosphate uridylyltransferase: ACTOB_008149.
* UDP-glucose <=> UDP-glucuronate. UDP-glucose + H2O + 2 NAD+ <=> UDP-glucuronate + 2 NADH + 2 H+ (R00286, EC 1.1.1.22). Catalysed by UDPglucose 6-dehydrogenase: ACTOB_002572, ACTOB_003212.
* 4-Carboxy-4-hydroxy-2-oxoadipate <=> Pyruvate + Oxaloacetate. 4-Carboxy-4-hydroxy-2-oxoadipate <=> Oxaloacetate + Pyruvate (R00350, EC 4.1.3.17). Catalysed by 4-hydroxy-4-methyl-2-oxoglutarate aldolase: ACTOB_006046, ACTOB_006184.
* Ethanol <=> Acetaldehyde. Ethanol + NADP+ <=> Acetaldehyde + NADPH + H+ (R00746, EC 1.1.1.2). Catalysed by alcohol dehydrogenase (NADP+): ACTOB_003383.
* Ethanol <=> Acetaldehyde. Ethanol + NAD+ <=> Acetaldehyde + NADH + H+ (R00754, EC 1.1.1.1). Catalysed by S-(hydroxymethyl)glutathione dehydrogenase / alcohol dehydrogenase: ACTOB_004204, ACTOB_008007; acetaldehyde dehydrogenase / alcohol dehydrogenase: adhE; alcohol dehydrogenase, propanol-preferring: ACTOB_003811, ACTOB_004169.
* D-Fructose 1-phosphate <=> Glycerone phosphate. D-Fructose 1-phosphate <=> Glycerone phosphate + D-Glyceraldehyde (R02568, EC 4.1.2.13). Catalysed by fructose-bisphosphate aldolase, class II: fbaA, ACTOB_003996.
* D-Glucose 1-phosphate <=> alpha-D-Glucose. D-Glucose 1-phosphate + H2O <=> alpha-D-Glucose + Orthophosphate (R00947, EC 3.1.3.10). Catalysed by glucose-1-phosphatase: ACTOB_004040.
* alpha-D-Glucose <=> beta-D-Glucose (R01602, EC 5.1.3.3). Catalysed by aldose 1-epimerase: ACTOB_000342, ACTOB_002180, ACTOB_005452.
* beta-D-Glucose <=> beta-D-Glucose 6-phosphate. ATP + beta-D-Glucose <=> ADP + beta-D-Glucose 6-phosphate (R01600, EC 2.7.1.2). Catalysed by glucokinase: ACTOB_001640, ACTOB_005643, ACTOB_008335.
* beta-D-Glucose <=> beta-D-Glucose 6-phosphate. Polyphosphate + beta-D-Glucose <=> Polyphosphate + beta-D-Glucose 6-phosphate (R02187, EC 2.7.1.63). Catalysed by polyphosphate glucokinase: ACTOB_005869, ACTOB_007326.
* alpha-D-Glucose <=> alpha-D-Glucose 6-phosphate. ATP + alpha-D-Glucose <=> ADP + alpha-D-Glucose 6-phosphate (R01786, EC 2.7.1.2). Catalysed by glucokinase: ACTOB_001640, ACTOB_005643, ACTOB_008335.
* alpha-D-Glucose <=> alpha-D-Glucose 6-phosphate. Polyphosphate + alpha-D-Glucose <=> Polyphosphate + alpha-D-Glucose 6-phosphate (R02189, EC 2.7.1.63). Catalysed by polyphosphate glucokinase: ACTOB_005869, ACTOB_007326.
* D-Glucose 1-phosphate <=> alpha-D-Glucose 6-phosphate (R00959, EC 5.4.2.2). Catalysed by phosphoglucomutase: pgm (ACTOB_002848).
* Butanal <=> Butanoyl-CoA. Butanal + CoA + NAD+ <=> Butanoyl-CoA + NADH + H+ (R01172, EC 1.2.1.10). Catalysed by acetaldehyde dehydrogenase / alcohol dehydrogenase: adhE; acetaldehyde dehydrogenase: ACTOB_004114.
* myo-Inositol <=> 2,4,6/3,5-Pentahydroxycyclohexanone. myo-Inositol + NAD+ <=> 2,4,6/3,5-Pentahydroxycyclohexanone + NADH + H+ (R01183, EC 1.1.1.18). Catalysed by myo-inositol 2-dehydrogenase / D-chiro-inositol 1-dehydrogenase: ACTOB_002795.
* 2,4,6/3,5-Pentahydroxycyclohexanone <=> 3D-3,5/4-Trihydroxycyclohexane-1,2-dione. 2,4,6/3,5-Pentahydroxycyclohexanone <=> 3D-3,5/4-Trihydroxycyclohexane-1,2-dione + H2O (R02782, EC 4.2.1.44). Catalysed by inosose dehydratase: ACTOB_002791.
* 3D-3,5/4-Trihydroxycyclohexane-1,2-dione <=> 5-Deoxy-D-glucuronate. 3D-3,5/4-Trihydroxycyclohexane-1,2-dione + H2O <=> 5-Deoxy-D-glucuronate (R08603, EC 3.7.1.22). Catalysed by 3D-(3,5/4)-trihydroxycyclohexane-1,2-dione acylhydrolase (decyclizing): iolD (ACTOB_002789).
* 5-Deoxy-D-glucuronate <=> 2-Deoxy-5-keto-D-gluconic acid (R08503, EC 5.3.1.30). Catalysed by 5-deoxy-glucuronate isomerase: iolB (ACTOB_002134), iolB (ACTOB_002788).
* 2-Deoxy-5-keto-D-gluconic acid <=> 2-Deoxy-5-keto-D-gluconic acid 6-phosphate. 2-Deoxy-5-keto-D-gluconic acid + ATP <=> 2-Deoxy-5-keto-D-gluconic acid 6-phosphate + ADP (R05661, EC 2.7.1.92). Catalysed by 5-dehydro-2-deoxygluconokinase: iolC (ACTOB_004012).
* Benzoyl phosphate <=> Benzoate. Benzoyl phosphate + H2O <=> Benzoate + Orthophosphate (R01421, EC 3.6.1.7). Catalysed by acylphosphatase: ACTOB_006595.
* Cholesterol <=> Cholest-4-en-3-one. Cholesterol + Oxygen <=> Cholest-4-en-3-one + Hydrogen peroxide (R01459, EC 1.1.3.6). Catalysed by cholesterol oxidase: ACTOB_004207, ACTOB_006100, ACTOB_007320.
* Cholest-4-en-3-one <=> Delta4-Dafachronic acid. Cholest-4-en-3-one + 6 Reduced ferredoxin + 6 H+ + 3 Oxygen <=> Delta4-Dafachronic acid + 6 Oxidized ferredoxin + 4 H2O (R11357, EC 1.14.15.29). Catalysed by cholest-4-en-3-one 26-monooxygenase: ACTOB_004137.
* Delta4-Dafachronic acid <=> (25S)-3-Oxocholest-4-en-26-oyl-CoA. ATP + Delta4-Dafachronic acid + CoA <=> AMP + Diphosphate + (25S)-3-Oxocholest-4-en-26-oyl-CoA (R10770, EC 6.2.1.42). Catalysed by 3-oxocholest-4-en-26-oate---CoA ligase: ACTOB_004160.
* (25R)-3-Oxocholest-4-en-26-oate <=> (25R)-3-Oxocholest-4-en-26-oyl-CoA. (25R)-3-Oxocholest-4-en-26-oate + ATP + CoA <=> (25R)-3-Oxocholest-4-en-26-oyl-CoA + AMP + Diphosphate (R13461, EC 6.2.1.42). Catalysed by 3-oxocholest-4-en-26-oate---CoA ligase: ACTOB_004160.
* D-Glucuronate <=> D-Fructuronate (R01482, EC 5.3.1.12). Catalysed by glucuronate isomerase: uxaC.
* Pyridoxine <=> Pyridoxal. Pyridoxine + NADP+ <=> Pyridoxal + NADPH + H+ (R01708, EC 1.1.1.65). Catalysed by pyridoxine 4-dehydrogenase: ACTOB_001307, ACTOB_005121.
* Pyridoxamine <=> Pyridoxal. Pyridoxamine + H2O + Oxygen <=> Pyridoxal + Ammonia + Hydrogen peroxide (R01710, EC 1.4.3.5). Catalysed by pyridoxamine 5'-phosphate oxidase: pdxH (ACTOB_000340).
* Pyridoxine <=> Pyridoxal. Pyridoxine + Oxygen <=> Pyridoxal + Hydrogen peroxide (R01711, EC 1.4.3.5). Catalysed by pyridoxamine 5'-phosphate oxidase: pdxH.
* L-Homoserine <=> O-Phospho-L-homoserine. ATP + L-Homoserine <=> ADP + O-Phospho-L-homoserine (R01771, EC 2.7.1.39). Catalysed by homoserine kinase: thrB (ACTOB_007753).
* O-Phospho-L-homoserine <=> L-Threonine. O-Phospho-L-homoserine + H2O <=> L-Threonine + Orthophosphate (R01466, EC 4.2.3.1). Catalysed by threonine synthase: thrC (ACTOB_007757), thrC (ACTOB_008325).
* L-Threonine <=> Glycine. L-Threonine <=> Glycine + Acetaldehyde (R00751, EC 4.1.2.48). Catalysed by threonine aldolase: ACTOB_001658.
* L-Homoserine <=> L-Aspartate 4-semialdehyde. L-Homoserine + NAD+ <=> L-Aspartate 4-semialdehyde + NADH + H+ (R01773, EC 1.1.1.3). Catalysed by homoserine dehydrogenase: ACTOB_007759.
* L-Homoserine <=> L-Aspartate 4-semialdehyde. L-Homoserine + NADP+ <=> L-Aspartate 4-semialdehyde + NADPH + H+ (R01775, EC 1.1.1.3). Catalysed by homoserine dehydrogenase: ACTOB_007759.
* Androstenedione <=> Androsta-1,4-diene-3,17-dione. Androstenedione + Acceptor <=> Androsta-1,4-diene-3,17-dione + Reduced acceptor (R09884, EC 1.3.99.4). Catalysed by 3-oxosteroid 1-dehydrogenase: kstD (ACTOB_004111), kstD (ACTOB_004206).
* Androsta-1,4-diene-3,17-dione <=> 9alpha-Hydroxyandrosta-1,4-diene-3,17-dione. Androsta-1,4-diene-3,17-dione + 2 Reduced ferredoxin + 2 H+ + Oxygen <=> 9alpha-Hydroxyandrosta-1,4-diene-3,17-dione + 2 Oxidized ferredoxin + H2O (R09860, EC 1.14.15.30). Catalysed by 3-ketosteroid 9alpha-monooxygenase subunit A: ACTOB_004118; 3-ketosteroid 9alpha-monooxygenase subunit B: ACTOB_004116.
* 3-Hydroxy-9,10-secoandrosta-1,3,5(10)-triene-9,17-dione <=> 3,4-Dihydroxy-9,10-secoandrosta-1,3,5(10)-triene-9,17-dione. 3-Hydroxy-9,10-secoandrosta-1,3,5(10)-triene-9,17-dione + Reduced FMN + Oxygen <=> 3,4-Dihydroxy-9,10-secoandrosta-1,3,5(10)-triene-9,17-dione + FMN + H2O (R09819, EC 1.14.14.12). Catalysed by 3-hydroxy-9,10-secoandrosta-1,3,5(10)-triene-9,17-dione monooxygenase: ACTOB_004119.
* 3,4-Dihydroxy-9,10-secoandrosta-1,3,5(10)-triene-9,17-dione <=> 3-Hydroxy-5,9,17-trioxo-4,5:9,10-disecoandrosta-1(10),2-dien-4-oate. 3,4-Dihydroxy-9,10-secoandrosta-1,3,5(10)-triene-9,17-dione + Oxygen <=> 3-Hydroxy-5,9,17-trioxo-4,5:9,10-disecoandrosta-1(10),2-dien-4-oate (R04597, EC 1.13.11.25). Catalysed by 3,4-dihydroxy-9,10-secoandrosta-1,3,5(10)-triene-9,17-dione 4,5-dioxygenase: ACTOB_004121.
* Links 3-Hydroxy-5,9,17-trioxo-4,5:9,10-disecoandrosta-1(10),2-dien-4-oate and 3-[(3aS,4S,7aS)-7a-Methyl-1,5-dioxo-octahydro-1H-inden-4-yl]propanoate. 3-Hydroxy-5,9,17-trioxo-4,5:9,10-disecoandrosta-1(10),2-dien-4-oate + H2O <=> 3-[(3aS,4S,7aS)-7a-Methyl-1,5-dioxo-octahydro-1H-inden-4-yl]propanoate + (2Z,4Z)-2-Hydroxyhexa-2,4-dienoate (R09883, EC 3.7.1.17). Catalysed by 4,5:9,10-diseco-3-hydroxy-5,9,17-trioxoandrosta-1(10),2-diene-4-oate hydrolase: ACTOB_004120.
* 3-[(3aS,4S,7aS)-7a-Methyl-1,5-dioxo-octahydro-1H-inden-4-yl]propanoate <=> 3-[(3aS,4S,7aS)-7a-Methyl-1,5-dioxo-octahydro-1H-inden-4-yl]propanoyl-CoA. ATP + 3-[(3aS,4S,7aS)-7a-Methyl-1,5-dioxo-octahydro-1H-inden-4-yl]propanoate + CoA <=> AMP + Diphosphate + 3-[(3aS,4S,7aS)-7a-Methyl-1,5-dioxo-octahydro-1H-inden-4-yl]propanoyl-CoA (R10769, EC 6.2.1.41). Catalysed by HIP---CoA ligase: ACTOB_004132.
* Pectin <=> Pectate. Pectin + n H2O <=> n Methanol + Pectate (R02362, EC 3.1.1.11). Catalysed by pectinesterase: ACTOB_001073, ACTOB_001074, ACTOB_004710, ACTOB_005526, ACTOB_006317.
* Pectate <=> 4-(4-Deoxy-alpha-D-gluc-4-enuronosyl)-D-galacturonate. Pectate <=> 4-(4-Deoxy-alpha-D-gluc-4-enuronosyl)-D-galacturonate + Pectate (R02361, EC 4.2.2.2). Catalysed by pectate lyase: ACTOB_001074, ACTOB_003026, ACTOB_005525, ACTOB_005936; pectate lyase: ACTOB_000185, ACTOB_006679, ACTOB_007121.
* L-Rhamnose <=> L-Rhamnulose (R02437, EC 5.3.1.14). Catalysed by L-rhamnose isomerase / sugar isomerase: rhaI (ACTOB_002455).
* L-Rhamnulose <=> L-Rhamnulose 1-phosphate. ATP + L-Rhamnulose <=> ADP + L-Rhamnulose 1-phosphate (R03014, EC 2.7.1.5). Catalysed by rhamnulokinase: ACTOB_002299.
* D-Mannonate <=> D-Fructuronate. D-Mannonate + NAD+ <=> D-Fructuronate + NADH + H+ (R02454, EC 1.1.1.57). Catalysed by fructuronate reductase: ACTOB_005939.
* N-Succinyl-LL-2,6-diaminoheptanedioate <=> LL-2,6-Diaminoheptanedioate. N-Succinyl-LL-2,6-diaminoheptanedioate + H2O <=> Succinate + LL-2,6-Diaminoheptanedioate (R02734, EC 3.5.1.18). Catalysed by succinyl-diaminopimelate desuccinylase: ACTOB_002268, dapE (ACTOB_006682), dapE (ACTOB_007968).
* LL-2,6-Diaminoheptanedioate <=> meso-2,6-Diaminoheptanedioate (R02735, EC 5.1.1.7). Catalysed by diaminopimelate epimerase: dapF (ACTOB_007443).
* meso-2,6-Diaminoheptanedioate <=> L-Lysine. meso-2,6-Diaminoheptanedioate <=> L-Lysine + CO2 (R00451, EC 4.1.1.20). Catalysed by diaminopimelate decarboxylase: ACTOB_003509, ACTOB_003887, ACTOB_006315, lysA (ACTOB_007760).
* 2-Carboxy-2,5-dihydro-5-oxofuran-2-acetate <=> 3-Carboxy-cis,cis-muconate (R03307, EC 5.5.1.2). Catalysed by 3-carboxy-cis,cis-muconate cycloisomerase: ACTOB_002357.
* 2-Carboxy-2,5-dihydro-5-oxofuran-2-acetate <=> 2-Oxo-2,3-dihydrofuran-5-acetate. 2-Carboxy-2,5-dihydro-5-oxofuran-2-acetate <=> 2-Oxo-2,3-dihydrofuran-5-acetate + CO2 (R03470, EC 4.1.1.44). Catalysed by 4-carboxymuconolactone decarboxylase: ACTOB_001076; 3-oxoadipate enol-lactonase / 4-carboxymuconolactone decarboxylase: pcaC.
* 3-Hydroxy-3-(4-methylpent-3-en-1-yl)glutaryl-CoA <=> 7-Methyl-3-oxo-6-octenoyl-CoA. 3-Hydroxy-3-(4-methylpent-3-en-1-yl)glutaryl-CoA <=> 7-Methyl-3-oxo-6-octenoyl-CoA + Acetate (R08090, EC 4.1.3.4). Catalysed by hydroxymethylglutaryl-CoA lyase: ACTOB_000027.
* 7-Methyl-3-oxo-6-octenoyl-CoA <=> 5-Methylhex-4-enoyl-CoA + Acetyl-CoA. 7-Methyl-3-oxo-6-octenoyl-CoA + CoA <=> 5-Methylhex-4-enoyl-CoA + Acetyl-CoA (R08091, EC 2.3.1.16). Catalysed by acetyl-CoA acyltransferase: ACTOB_004136, ACTOB_004182, ACTOB_004583, ACTOB_007377.
* (2E)-5-Methylhexa-2,4-dienoyl-CoA <=> 3-Hydroxy-5-methylhex-4-enoyl-CoA. (2E)-5-Methylhexa-2,4-dienoyl-CoA + H2O <=> 3-Hydroxy-5-methylhex-4-enoyl-CoA (R08093, EC 4.2.1.17). Catalysed by enoyl-CoA hydratase: ACTOB_007686; 3-hydroxyacyl-CoA dehydrogenase / enoyl-CoA hydratase / 3-hydroxybutyryl-CoA epimerase: ACTOB_002505.
* 3-Hydroxy-5-methylhex-4-enoyl-CoA <=> 5-Methyl-3-oxo-4-hexenoyl-CoA. 3-Hydroxy-5-methylhex-4-enoyl-CoA + NAD+ <=> 5-Methyl-3-oxo-4-hexenoyl-CoA + NADH + H+ (R08094, EC 1.1.1.35). Catalysed by 3-hydroxyacyl-CoA dehydrogenase / enoyl-CoA hydratase / 3-hydroxybutyryl-CoA epimerase: ACTOB_002505.
* 5-Methyl-3-oxo-4-hexenoyl-CoA <=> 3-Methylcrotonyl-CoA. 5-Methyl-3-oxo-4-hexenoyl-CoA + CoA <=> 3-Methylcrotonyl-CoA + Acetyl-CoA (R08095, EC 2.3.1.16). Catalysed by acetyl-CoA acyltransferase: ACTOB_004136, ACTOB_004182, ACTOB_004583, ACTOB_007377.
* 4-Hydroxyphenylglyoxylate <=> 4-Hydroxybenzaldehyde. 4-Hydroxyphenylglyoxylate <=> 4-Hydroxybenzaldehyde + CO2 (R02672, EC 4.1.1.7). Catalysed by benzoylformate decarboxylase: ACTOB_004784.
* O-Phospho-L-serine <=> 3-Phosphonooxypyruvate. O-Phospho-L-serine + 2-Oxoglutarate <=> 3-Phosphonooxypyruvate + L-Glutamate (R04173, EC 2.6.1.52). Catalysed by phosphoserine aminotransferase: serC (ACTOB_000338).
* 2,3,4,5-Tetrahydrodipicolinate <=> (2S,4S)-4-Hydroxy-2,3,4,5-tetrahydrodipicolinate. 2,3,4,5-Tetrahydrodipicolinate + NAD+ + H2O <=> (2S,4S)-4-Hydroxy-2,3,4,5-tetrahydrodipicolinate + NADH + H+ (R04198, EC 1.17.1.8). Catalysed by 4-hydroxy-tetrahydrodipicolinate reductase: dapB (ACTOB_007486).
* 2,3,4,5-Tetrahydrodipicolinate <=> (2S,4S)-4-Hydroxy-2,3,4,5-tetrahydrodipicolinate. 2,3,4,5-Tetrahydrodipicolinate + NADP+ + H2O <=> (2S,4S)-4-Hydroxy-2,3,4,5-tetrahydrodipicolinate + NADPH + H+ (R04199, EC 1.17.1.8). Catalysed by 4-hydroxy-tetrahydrodipicolinate reductase: dapB.
* Protoanemonin <=> cis-Acetylacrylate. Protoanemonin + H2O <=> cis-Acetylacrylate (R05510, EC 3.1.1.45). Catalysed by carboxymethylenebutenolidase: ACTOB_004613, ACTOB_008505.
* 2,3,4,5-Tetrahydrodipicolinate <=> N-Succinyl-2-L-amino-6-oxoheptanedioate. Succinyl-CoA + 2,3,4,5-Tetrahydrodipicolinate + H2O <=> CoA + N-Succinyl-2-L-amino-6-oxoheptanedioate (R04365, EC 2.3.1.117). Catalysed by 2,3,4,5-tetrahydropyridine-2,6-dicarboxylate N-succinyltransferase: dapD (ACTOB_007969).
* N-Succinyl-LL-2,6-diaminoheptanedioate <=> N-Succinyl-2-L-amino-6-oxoheptanedioate. N-Succinyl-LL-2,6-diaminoheptanedioate + 2-Oxoglutarate <=> N-Succinyl-2-L-amino-6-oxoheptanedioate + L-Glutamate (R04475, EC 2.6.1.17). Catalysed by acetylornithine/N-succinyldiaminopimelate aminotransferase: ACTOB_006690; N-succinyldiaminopimelate aminotransferase: ACTOB_000673.
* (1E,3E)-4-Hydroxybuta-1,3-diene-1,2,4-tricarboxylate <=> (1E)-4-Oxobut-1-ene-1,2,4-tricarboxylate. (1E)-4-Oxobut-1-ene-1,2,4-tricarboxylate <=> (1E,3E)-4-Hydroxybuta-1,3-diene-1,2,4-tricarboxylate (R07839, EC 5.3.2.8). Catalysed by 4-oxalomesaconate tautomerase: ACTOB_006185.
* cis-4-Carboxymethylenebut-2-en-4-olide <=> 2-Maleylacetate. cis-4-Carboxymethylenebut-2-en-4-olide + H2O <=> 2-Maleylacetate (R03893, EC 3.1.1.45). Catalysed by carboxymethylenebutenolidase: ACTOB_004613, ACTOB_008505.
* Chloroacetaldehyde <=> Chloroacetic acid. Chloroacetaldehyde + NAD+ + H2O <=> Chloroacetic acid + NADH + H+ (R05286, EC 1.2.1.3). Catalysed by aldehyde dehydrogenase (NAD+): ACTOB_004188, ACTOB_008008, ACTOB_008091.
* Chloroacetic acid <=> Glycolate. Chloroacetic acid + H2O <=> Glycolate + Hydrochloric acid (R05287, EC 3.8.1.3). Catalysed by haloacetate dehalogenase: ACTOB_004215, ACTOB_006020.
* trans-3-Chloro-2-propene-1-ol <=> trans-3-Chloroallyl aldehyde. trans-3-Chloro-2-propene-1-ol + NAD+ <=> trans-3-Chloroallyl aldehyde + NADH + H+ (R05233, EC 1.1.1.1). Catalysed by S-(hydroxymethyl)glutathione dehydrogenase / alcohol dehydrogenase: ACTOB_004204, ACTOB_008007; acetaldehyde dehydrogenase / alcohol dehydrogenase: adhE; alcohol dehydrogenase, propanol-preferring: ACTOB_003811, ACTOB_004169.
* trans-3-Chloroallyl aldehyde <=> trans-3-Chloroacrylic acid. trans-3-Chloroallyl aldehyde + H2O <=> trans-3-Chloroacrylic acid + 2 H+ (R05237, EC 1.2.1.3). Catalysed by aldehyde dehydrogenase (NAD+): ACTOB_004188, ACTOB_008008, ACTOB_008091.
* cis-3-Chloro-2-propene-1-ol <=> cis-3-Chloroallyl aldehyde. cis-3-Chloro-2-propene-1-ol + NAD+ <=> cis-3-Chloroallyl aldehyde + NADH + H+ (R05234, EC 1.1.1.1). Catalysed by S-(hydroxymethyl)glutathione dehydrogenase / alcohol dehydrogenase: ACTOB_004204, ACTOB_008007; acetaldehyde dehydrogenase / alcohol dehydrogenase: adhE; alcohol dehydrogenase, propanol-preferring: ACTOB_003811, ACTOB_004169.
* cis-3-Chloroallyl aldehyde <=> cis-3-Chloroacrylic acid. cis-3-Chloroallyl aldehyde + H2O <=> cis-3-Chloroacrylic acid + 2 H+ (R05238, EC 1.2.1.3). Catalysed by aldehyde dehydrogenase (NAD+): ACTOB_004188, ACTOB_008008, ACTOB_008091.
* Benzoylacetyl-CoA <=> Benzoyl-CoA. Benzoylacetyl-CoA + CoA <=> Benzoyl-CoA + Acetyl-CoA (R05506, EC 2.3.1.16). Catalysed by acetyl-CoA acyltransferase: ACTOB_004136, ACTOB_004182, ACTOB_004583, ACTOB_007377.
* 3-(3-Hydroxyphenyl)propanoic acid <=> 3-(2,3-Dihydroxyphenyl)propanoate. 3-(3-Hydroxyphenyl)propanoic acid + Oxygen + NADH + H+ <=> 3-(2,3-Dihydroxyphenyl)propanoate + H2O + NAD+ (R06786, EC 1.14.13.127). Catalysed by 3-(3-hydroxy-phenyl)propionate hydroxylase: ACTOB_005561.
* Phenylpropanoate <=> cis-3-(Carboxy-ethyl)-3,5-cyclo-hexadiene-1,2-diol. Phenylpropanoate + Oxygen + NADH + H+ <=> cis-3-(Carboxy-ethyl)-3,5-cyclo-hexadiene-1,2-diol + NAD+ (R06782, EC 1.14.12.19). Catalysed by 3-phenylpropionate/trans-cinnamate dioxygenase ferredoxin component: ACTOB_001832.
* cis-2-Chloro-4-carboxymethylenebut-2-en-1,4-olide <=> 2-Chloromaleylacetate. cis-2-Chloro-4-carboxymethylenebut-2-en-1,4-olide + H2O <=> 2-Chloromaleylacetate (R05511, EC 3.1.1.45). Catalysed by carboxymethylenebutenolidase: ACTOB_004613, ACTOB_008505.
* trans-4-Carboxymethylenebut-2-en-4-olide <=> 2-Maleylacetate. trans-4-Carboxymethylenebut-2-en-4-olide + H2O <=> 2-Maleylacetate (R06838, EC 3.1.1.45). Catalysed by carboxymethylenebutenolidase: ACTOB_004613, ACTOB_008505.
* D-Mannonate <=> 2-Dehydro-3-deoxy-D-gluconate. D-Mannonate <=> 2-Dehydro-3-deoxy-D-gluconate + H2O (R05606, EC 4.2.1.8). Catalysed by mannonate dehydratase: ACTOB_005364.
* (R)-Limonene <=> Limonene-1,2-epoxide. (R)-Limonene + NADH + Oxygen + H+ <=> Limonene-1,2-epoxide + NAD+ + H2O (R06398, EC 1.14.13.107). Catalysed by limonene 1,2-monooxygenase: ACTOB_005289.
* 2,5-Dichloro-carboxymethylenebut-2-en-4-olide <=> 2,5-Dichloro-4-oxohex-2-enedioate. 2,5-Dichloro-carboxymethylenebut-2-en-4-olide + H2O <=> 2,5-Dichloro-4-oxohex-2-enedioate (R06835, EC 3.1.1.45). Catalysed by carboxymethylenebutenolidase: ACTOB_004613, ACTOB_008505.
* 1-Hydroxymethylnaphthalene <=> 1-Naphthaldehyde. 1-Hydroxymethylnaphthalene + NAD+ <=> 1-Naphthaldehyde + NADH + H+ (R06917, EC 1.1.1.1). Catalysed by S-(hydroxymethyl)glutathione dehydrogenase / alcohol dehydrogenase: ACTOB_004204, ACTOB_008007; acetaldehyde dehydrogenase / alcohol dehydrogenase: adhE; alcohol dehydrogenase, propanol-preferring: ACTOB_003811, ACTOB_004169.
* (2-Naphthyl)methanol <=> 2-Naphthaldehyde. (2-Naphthyl)methanol + NAD+ <=> 2-Naphthaldehyde + NADH + H+ (R06927, EC 1.1.1.1). Catalysed by S-(hydroxymethyl)glutathione dehydrogenase / alcohol dehydrogenase: ACTOB_004204, ACTOB_008007; acetaldehyde dehydrogenase / alcohol dehydrogenase: adhE; alcohol dehydrogenase, propanol-preferring: ACTOB_003811, ACTOB_004169.
* 2-Phenylacetamide <=> Phenylacetic acid. 2-Phenylacetamide + H2O <=> Phenylacetic acid + Ammonia (R02540, EC 3.5.1.4). Catalysed by amidase: ACTOB_000803, ACTOB_004740, ACTOB_006110.
* alpha-Oxo-benzeneacetic acid <=> Benzaldehyde. alpha-Oxo-benzeneacetic acid <=> Benzaldehyde + CO2 (R01764, EC 4.1.1.7). Catalysed by benzoylformate decarboxylase: ACTOB_004784.
* Benzamide <=> Benzoate. Benzamide + H2O <=> Benzoate + Ammonia (R05590, EC 3.5.1.4). Catalysed by amidase: ACTOB_000803, ACTOB_004740, ACTOB_006110.
* 5-Fluoromuconolactone <=> 2-Maleylacetate. 5-Fluoromuconolactone + H2O <=> 2-Maleylacetate + Hydrofluoric acid (R08120, EC 3.1.1.45). Catalysed by carboxymethylenebutenolidase: ACTOB_004613, ACTOB_008505.
* 4-Fluoromuconolactone <=> 2-Maleylacetate. 4-Fluoromuconolactone + H2O <=> 2-Maleylacetate + Hydrofluoric acid (R08121, EC 3.1.1.45). Catalysed by carboxymethylenebutenolidase: ACTOB_004613, ACTOB_008505.
* L-Fucose <=> L-Fucono-1,5-lactone. L-Fucose + NAD+ <=> L-Fucono-1,5-lactone + NADH + H+ (R08926, EC 1.1.1.122). Catalysed by D-threo-aldose 1-dehydrogenase: ACTOB_004516.
* L-Fucono-1,5-lactone <=> L-Fuconate. L-Fucono-1,5-lactone + H2O <=> L-Fuconate (R10689, EC 3.1.1.120). Catalysed by L-fucono-1,5-lactonase: ACTOB_004515, ACTOB_004792.
* L-Fuconate <=> 2-Dehydro-3-deoxy-L-fuconate. L-Fuconate <=> 2-Dehydro-3-deoxy-L-fuconate + H2O (R03688, EC 4.2.1.68). Catalysed by L-fuconate dehydratase: ACTOB_004793.
* 2,3,5-Trichlorodienelactone <=> 2,3,5-Trichloromaleylacetate. 2,3,5-Trichlorodienelactone + H2O <=> 2,3,5-Trichloromaleylacetate (R09136, EC 3.1.1.45). Catalysed by carboxymethylenebutenolidase: ACTOB_004613, ACTOB_008505.
* 3-Chloro-2-methyldienelactone <=> 3-Chloro-2-methylmaleylacetate. 3-Chloro-2-methyldienelactone + H2O <=> 3-Chloro-2-methylmaleylacetate (R09220, EC 3.1.1.45). Catalysed by carboxymethylenebutenolidase: ACTOB_004613, ACTOB_008505.
* 2-Chloro-5-methyl-cis-dienelactone <=> 2-Chloro-5-methylmaleylacetate. 2-Chloro-5-methyl-cis-dienelactone + H2O <=> 2-Chloro-5-methylmaleylacetate (R09222, EC 3.1.1.45). Catalysed by carboxymethylenebutenolidase: ACTOB_004613, ACTOB_008505.
* (S)-Limonene <=> (4S)-Limonene-1,2-epoxide. (S)-Limonene + NADH + H+ + Oxygen <=> (4S)-Limonene-1,2-epoxide + NAD+ + H2O (R09385, EC 1.14.13.107). Catalysed by limonene 1,2-monooxygenase: ACTOB_005289.
* (S)-Limonene <=> (4S)-Limonene-1,2-epoxide. (S)-Limonene + NADPH + Oxygen + H+ <=> (4S)-Limonene-1,2-epoxide + NADP+ + H2O (R09389, EC 1.14.13.107). Catalysed by limonene 1,2-monooxygenase: ACTOB_005289.
* (R)-Limonene <=> Limonene-1,2-epoxide. (R)-Limonene + NADPH + Oxygen + H+ <=> Limonene-1,2-epoxide + NADP+ + H2O (R09393, EC 1.14.13.107). Catalysed by limonene 1,2-monooxygenase: ACTOB_005289.
* 1D-chiro-Inositol <=> 1-Keto-D-chiro-inositol. 1D-chiro-Inositol + NAD+ <=> 1-Keto-D-chiro-inositol + NADH + H+ (R09951, EC 1.1.1.369). Catalysed by myo-inositol 2-dehydrogenase / D-chiro-inositol 1-dehydrogenase: ACTOB_002795.
* 5alpha-Androstane-3,17-dione <=> Androstenedione. 5alpha-Androstane-3,17-dione + Acceptor <=> Androstenedione + Reduced acceptor (R01834, EC 1.3.99.5). Catalysed by 3-oxo-5alpha-steroid 4-dehydrogenase: ACTOB_004112.
* Methanesulfonic acid <=> Sulfite. Methanesulfonic acid + Reduced FMN + Oxygen <=> FMN + Sulfite + H2O + Formaldehyde (R10206, EC 1.14.14.34, 1.14.14.5). Catalysed by FMN reductase: ACTOB_002721, ACTOB_007108; alkanesulfonate monooxygenase: ACTOB_002533, ACTOB_002951.
* 3,24-Dioxocholest-4-en-26-oyl-CoA <=> 3-Oxochol-4-en-24-oyl-CoA. 3,24-Dioxocholest-4-en-26-oyl-CoA + CoA <=> 3-Oxochol-4-en-24-oyl-CoA + Propanoyl-CoA (R13467, EC 2.3.1.16). Catalysed by acetyl-CoA acyltransferase: ACTOB_004136, ACTOB_004182, ACTOB_004583, ACTOB_007377.
* 3,22-Dioxochol-4-en-24-oyl-CoA <=> 3-Oxopregnene-20-carboxyl-CoA. 3,22-Dioxochol-4-en-24-oyl-CoA + CoA <=> 3-Oxopregnene-20-carboxyl-CoA + Acetyl-CoA (R13471, EC 2.3.1.16). Catalysed by acetyl-CoA acyltransferase: ACTOB_004136, ACTOB_004182, ACTOB_004583, ACTOB_007377.
* 3-[(3aS,4S,5R,7aS)-5-Hydroxy-7a-methyl-1-oxooctahydro-1H-inden-4-yl]-3-oxopropanoyl-CoA <=> (3aS,4S,5R,7aS)-5-Hydroxy-7a-methyl-1-oxooctahydro-1H-indene-4-carboxyl-CoA + Acetyl-CoA. 3-[(3aS,4S,5R,7aS)-5-Hydroxy-7a-methyl-1-oxooctahydro-1H-inden-4-yl]-3-oxopropanoyl-CoA + CoA <=> (3aS,4S,5R,7aS)-5-Hydroxy-7a-methyl-1-oxooctahydro-1H-indene-4-carboxyl-CoA + Acetyl-CoA (R13479, EC 2.3.1.16). Catalysed by acetyl-CoA acyltransferase: ACTOB_004136, ACTOB_004182, ACTOB_004583, ACTOB_007377.
* 9-Carboxy-6-methyl-3,7-dioxononanoyl-CoA <=> 7-Carboxy-4-methyl-5-oxoheptanoyl-CoA. 9-Carboxy-6-methyl-3,7-dioxononanoyl-CoA + CoA <=> 7-Carboxy-4-methyl-5-oxoheptanoyl-CoA + Acetyl-CoA (R13483, EC 2.3.1.16). Catalysed by acetyl-CoA acyltransferase: ACTOB_004136, ACTOB_004182, ACTOB_004583, ACTOB_007377.
